KBase model GCF_000007025.1: Purine metabolism
Organism: Rickettsia conorii str. Malish 7
25 reactions and 6 genes.
The model file names no subsystems; reactions are grouped by the subsystem or pathway that their identifiers have in BiGG, VMH, KEGG or MetaCyc, so a group may be only a fragment of its pathway.

1. ATP:AMP phosphotransferase (rxn00097_c0), EC 2.7.4.3
   ATP + AMP + H+ ⇌ 2 ADP  (cytosol)
   Genes: RC_RS04925

2. rxn04457 (rxn04457_c0)
   5-Hydroxy-2-oxo-4-ureido-2,5-dihydro-1H-imidazole-5-carboxylate → CO2 + (R)-Allantoin  (cytosol)

3. ATP:GDP phosphotransferase (rxn00237_c0), EC 2.7.4.6
   ATP + GDP ⇌ ADP + GTP  (cytosol)
   Genes: ndk [RC_RS00435]

4. ATP:(d)GMP phosphotransferase (rxn01509_c0), EC 2.7.4.12, 2.7.4.8
   ATP + H+ + dGMP ⇌ ADP + dGDP  (cytosol)
   Genes: gmk [RC_RS05900]

5. ATP:dGDP phosphotransferase (rxn01353_c0), EC 2.7.4.6
   ATP + dGDP ⇌ ADP + dGTP  (cytosol)
   Genes: ndk [RC_RS00435]

6. 1-(5-Phosphoribosyl)-5-amino-4-carboxyimidazole:L-aspartate ligase (ADP-forming) (rxn03147_c0), EC 6.3.2.6
   ATP + L-Aspartate + 5'-Phosphoribosyl-4-carboxy-5-aminoimidazole → ADP + Phosphate + H+ + SAICAR  (cytosol)
   Genes: RC_RS01500

7. ATP:IDP phosphotransferase (rxn00515_c0), EC 2.7.4.6
   ATP + IDP ⇌ ADP + ITP  (cytosol)
   Genes: ndk [RC_RS00435]

8. 2'-Deoxyadenosine 5'-diphosphate:oxidized-thioredoxin 2'-oxidoreductase (rxn05231_c0), EC 1.17.4.1
   ADP + trdrd → H2O + dADP + trdox  (cytosol)
   Genes: RC_RS03280 or RC_RS03265

9. ATP:dAMP phosphotransferase (rxn01127_c0), EC 2.7.4.11, 2.7.4.3
   ATP + H+ + dAMP ⇌ ADP + dADP  (cytosol)
   Genes: RC_RS04925

10. ATP:dADP phosphotransferase (rxn00839_c0), EC 2.7.4.6
   ATP + dADP ⇌ ADP + dATP  (cytosol)
   Genes: ndk [RC_RS00435]

11. 2'-Deoxyguanosine 5'-diphosphate:oxidized-thioredoxin 2'-oxidoreductase (rxn05233_c0), EC 1.17.4.1
   GDP + trdrd → H2O + dGDP + trdox  (cytosol)
   Genes: RC_RS03280 or RC_RS03265

12. ATP:adenosine 5'-phosphotransferase (rxn00134_c0), EC 2.7.1.20, 2.7.1.74
   ADP + AMP + H+ → ATP + Adenosine  (cytosol)

13. xanthine:NAD+ oxidoreductase (rxn01522_c0), EC 1.1.1.204, 1.17.1.4
   NADH + H+ + Urate → H2O + NAD + XAN  (cytosol)

14. hypoxanthine:NAD+ oxidoreductase (rxn01297_c0), EC 1.17.1.4
   NADH + H+ + XAN → H2O + NAD + HYXN  (cytosol)

15. 5'-Inosinate phosphoribohydrolase (rxn00833_c0), EC 3.2.2.12
   ribose-5-phosphate + HYXN → H2O + IMP  (cytosol)

16. AMP aminohydrolase (rxn00130_c0), EC 3.5.4.17, 3.5.4.6
   NH3 + IMP → H2O + AMP + H+  (cytosol)

17. XMP:pyrophosphate phosphoribosyltransferase (rxn01544_c0), EC 2.4.2.22, 2.4.2.8
   PRPP + XAN → PPi + H+ + XMP  (cytosol)

18. Xanthosine-5'-phosphate:ammonia ligase (AMP-forming) (rxn00916_c0), EC 6.3.4.1, 6.3.5.2
   ATP + NH3 + XMP → PPi + AMP + 3 H+ + GMP  (cytosol)

19. ATP:GMP phosphotransferase (rxn00239_c0), EC 2.7.4.8
   ATP + H+ + GMP ⇌ ADP + GDP  (cytosol)
   Genes: gmk [RC_RS05900]

20. Ribose-5-phosphate:ammonia ligase (ADP-forming) (rxn00774_c0), EC 6.3.4.7
   ATP + NH3 + ribose-5-phosphate → ADP + Phosphate + H+ + 5-Phosphoribosylamine  (cytosol)

21. 5-Phospho-D-ribosylamine:glycine ligase (ADP-forming) (rxn02895_c0), EC 6.3.4.13
   ATP + Glycine + 5-Phosphoribosylamine → ADP + Phosphate + H+ + GAR  (cytosol)

22. 10-Formyltetrahydrofolate:5'-phosphoribosylglycinamide formyltransferase (rxn03004_c0), EC 2.1.2.2
   10-Formyltetrahydrofolate + GAR → H+ + Tetrahydrofolate + N-Formyl-GAR  (cytosol)

23. 5'-Phosphoribosylformylglycinamide:L-glutamine amido-ligase (ADP-forming) (rxn03084_c0), EC 6.3.5.3
   H2O + ATP + L-Glutamine + N-Formyl-GAR → ADP + Phosphate + L-Glutamate + H+ + 5'-Phosphoribosylformylglycinamidine  (cytosol)

24. 2-(Formamido)-N1-(5-phosphoribosyl)acetamidine cyclo-ligase (ADP-forming) (rxn02937_c0), EC 6.3.3.1
   ATP + 5'-Phosphoribosylformylglycinamidine → ADP + Phosphate + H+ + AIR  (cytosol)

25. (S)-ureidoglycolate amidohydrolase (decarboxylating) (rxn00327_c0), EC 3.5.1.116, 3.5.3.19
   CO2 + 2 NH3 + Glyoxalate → H2O + 2 H+ + Ureidoglycolate  (cytosol)

Genes: RC_RS04925, ndk, gmk, RC_RS01500, RC_RS03280, RC_RS03265